One subsystem of AGORA 1.03 Paenibacillus daejeonensis DSM 15491, a genome-scale metabolic model of Paenibacillus daejeonensis DSM 15491: 180 reactions and 27 genes (part 2 of 2).

- 1,2-Dianteisoheptadecanoyl-sn-glycerol + ATP → ADP + H+ + 1,2-dianteisoheptadecanoyl-sn-glycerol 3-phosphate (14-methyl-hexadecanoyl, anteiso-C17) in the cytosol. anteisoheptadecanoyl-Diacylglycerol kinase, encoded by g.29647.CDS.5334.
- Glycerol 3-phosphate + H+ + fa1coa,Iso-C14:0 CoA Isotetradecanoyl-CoA → 1-isotetradecanoyl-sn-glycerol 3-phosphate (12-methyl-tridecanoyl, iso-C14) + CoA in the cytosol. isotetradecanoyl-glycerol-3-phosphate O-acyltransferase, encoded by g.29647.CDS.4102 and g.29647.CDS.5746.
- 1-isotetradecanoyl-sn-glycerol 3-phosphate (12-methyl-tridecanoyl, iso-C14) + fa1coa,Iso-C14:0 CoA Isotetradecanoyl-CoA → CoA + H+ + 1,2-diisotetradecanoyl-sn-glycerol 3-phosphate (12-methyl-tridecanoyl, iso-C14) in the cytosol. isotetradecanoyl-1-acylglycerol-3-phosphate O-acyltransferase, encoded by g.29647.CDS.4830.
- CTP + H+ + 1,2-diisotetradecanoyl-sn-glycerol 3-phosphate (12-methyl-tridecanoyl, iso-C14) → CDP-1,2-diisotetradecanoylglycerol (12-methyl-tridecanoyl, iso-C14) + Diphosphate in the cytosol. isotetradecanoyl-phosphatidate cytidylyltransferase, encoded by g.29647.CDS.5541.
- CDP-1,2-diisotetradecanoylglycerol (12-methyl-tridecanoyl, iso-C14) + Glycerol 3-phosphate → CMP + H+ + Phosphatidylglycerophosphate (12-methyltridecanoyl, iso-C14) in the cytosol. isotetradecanoyl-CDPdiacylglycerolsn-glycerol-3-phosphate 3-phosphatidyltransferase, encoded by g.29647.CDS.5480 or g.29647.CDS.1549.
- CDP-1,2-diisotetradecanoylglycerol (12-methyl-tridecanoyl, iso-C14) + L-serine → CMP + H+ + Phosphatidylserine (12-methyl-tridecanoyl, iso-C14) in the cytosol. isotetradecanoyl-CDPdiacylglycerol-serine O-phosphatidyltransferase, encoded by g.29647.CDS.1852.
- H+ + Phosphatidylserine (12-methyl-tridecanoyl, iso-C14) → CO2 + Phosphatidylethanolamine (12-methyl-tridecanoyl, iso-C14) in the cytosol. isotetradecanoyl-phosphatidylserine decarboxylase, encoded by g.29647.CDS.3328.
- Glycerol 3-phosphate + H+ + fa3coa,Iso-C15:0 CoA Isopentadecanoyl-CoA → 1-isopentadecanoyl-sn-glycerol 3-phosphate (13-methyl-tetradecanoyl, iso-C15) + CoA in the cytosol. isopentadecanoyl-glycerol-3-phosphate O-acyltransferase, encoded by g.29647.CDS.5746 and g.29647.CDS.4102.
- 1-isopentadecanoyl-sn-glycerol 3-phosphate (13-methyl-tetradecanoyl, iso-C15) + fa3coa,Iso-C15:0 CoA Isopentadecanoyl-CoA → CoA + H+ + 1,2-diisopentadecanoyl-sn-glycerol 3-phosphate (13-methyl-tetradecanoyl, iso-C15) in the cytosol. isopentadecanoyl-1-acylglycerol-3-phosphate O-acyltransferase, encoded by g.29647.CDS.4830.
- CTP + H+ + 1,2-diisopentadecanoyl-sn-glycerol 3-phosphate (13-methyl-tetradecanoyl, iso-C15) → CDP-1,2-diisopentadecanoylglycerol (13-methyl-tetradecanoyl, iso-C15) + Diphosphate in the cytosol. isopentadecanoyl-phosphatidate cytidylyltransferase, encoded by g.29647.CDS.5541.
- CDP-1,2-diisopentadecanoylglycerol (13-methyl-tetradecanoyl, iso-C15) + Glycerol 3-phosphate → CMP + H+ + Phosphatidylglycerophosphate (13-methyltetradecanoyl, iso-C15) in the cytosol. isopentadecanoyl-CDPdiacylglycerolsn-glycerol-3-phosphate 3-phosphatidyltransferase, encoded by g.29647.CDS.5480 or g.29647.CDS.1549.
- CDP-1,2-diisopentadecanoylglycerol (13-methyl-tetradecanoyl, iso-C15) + L-serine → CMP + H+ + Phosphatidylserine (13-methyl-tetradecanoyl, iso-C15) in the cytosol. isopentadecanoyl-CDPdiacylglycerol-serine O-phosphatidyltransferase, encoded by g.29647.CDS.1852.
- H+ + Phosphatidylserine (13-methyl-tetradecanoyl, iso-C15) → CO2 + Phosphatidylethanolamine (13-methyl-tetradecanoyl, iso-C15) in the cytosol. isopentadecanoyl-phosphatidylserine decarboxylase, encoded by g.29647.CDS.3328.
- Glycerol 3-phosphate + H+ + fa6coa,Iso-C16:0 CoA Isohexadecanoyl-CoA → 1-isohexadecanoyl-sn-glycerol 3-phosphate (14-methyl-pentadecanoyl, iso-C16) + CoA in the cytosol. isohexadecanoyl-glycerol-3-phosphate O-acyltransferase, encoded by g.29647.CDS.5746 and g.29647.CDS.4102.
- 1-isohexadecanoyl-sn-glycerol 3-phosphate (14-methyl-pentadecanoyl, iso-C16) + fa6coa,Iso-C16:0 CoA Isohexadecanoyl-CoA → CoA + H+ + 1,2-diisohexadecanoyl-sn-glycerol 3-phosphate (14-methyl-pentadecanoyl, iso-C16) in the cytosol. isohexadecanoyl-1-acylglycerol-3-phosphate O-acyltransferase, encoded by g.29647.CDS.4830.
- CTP + H+ + 1,2-diisohexadecanoyl-sn-glycerol 3-phosphate (14-methyl-pentadecanoyl, iso-C16) → CDP-1,2-diisohexadecanoylglycerol (14-methyl-pentadecanoyl, iso-C16) + Diphosphate in the cytosol. isohexadecanoyl-phosphatidate cytidylyltransferase, encoded by g.29647.CDS.5541.
- CDP-1,2-diisohexadecanoylglycerol (14-methyl-pentadecanoyl, iso-C16) + Glycerol 3-phosphate → CMP + H+ + Phosphatidylglycerophosphate (14-methylpentadecanoyl, iso-C16) in the cytosol. isohexadecanoyl-CDPdiacylglycerolsn-glycerol-3-phosphate 3-phosphatidyltransferase, encoded by g.29647.CDS.5480 or g.29647.CDS.1549.
- CDP-1,2-diisohexadecanoylglycerol (14-methyl-pentadecanoyl, iso-C16) + L-serine → CMP + H+ + Phosphatidylserine (14-methyl-pentadecanoyl, iso-C16) in the cytosol. isohexadecanoyl-CDPdiacylglycerol-serine O-phosphatidyltransferase, encoded by g.29647.CDS.1852.
- H+ + Phosphatidylserine (14-methyl-pentadecanoyl, iso-C16) → CO2 + Phosphatidylethanolamine (14-methyl-pentadecanoyl, iso-C16) in the cytosol. isohexadecanoyl-phosphatidylserine decarboxylase, encoded by g.29647.CDS.3328.
- Glycerol 3-phosphate + fa11coa, Iso-C17:0 CoA Isoheptadecanoyl-CoA → 1-isoheptadecanoyl-sn-glycerol 3-phosphate (15-methyl-hexadecanoyl, iso-C17) + CoA in the cytosol. isoheptadecanoyl-glycerol-3-phosphate O-acyltransferase, encoded by g.29647.CDS.5746 and g.29647.CDS.4102.
- 1-isoheptadecanoyl-sn-glycerol 3-phosphate (15-methyl-hexadecanoyl, iso-C17) + fa11coa, Iso-C17:0 CoA Isoheptadecanoyl-CoA → CoA + 1,2-diisoheptadecanoyl-sn-glycerol 3-phosphate (15-methyl-hexadecanoyl, iso-C17) in the cytosol. isoheptadecanoyl-1-acylglycerol-3-phosphate O-acyltransferase, encoded by g.29647.CDS.4830.
- CTP + H+ + 1,2-diisoheptadecanoyl-sn-glycerol 3-phosphate (15-methyl-hexadecanoyl, iso-C17) → CDP-1,2-diisoheptadecanoylglycerol (15-methyl-hexadecanoyl, iso-C17) + Diphosphate in the cytosol. isoheptadecanoyl-phosphatidate cytidylyltransferase, encoded by g.29647.CDS.5541.
- CDP-1,2-diisoheptadecanoylglycerol (15-methyl-hexadecanoyl, iso-C17) + Glycerol 3-phosphate → CMP + H+ + Phosphatidylglycerophosphate (15-methyl-hexadecanoyl, iso-C17) in the cytosol. isoheptadecanoyl-CDPdiacylglycerolsn-glycerol-3-phosphate 3-phosphatidyltransferase, encoded by g.29647.CDS.1549 or g.29647.CDS.5480.
- H2O + Phosphatidylglycerophosphate (15-methyl-hexadecanoyl, iso-C17) → Phosphatidylglycerol (15-methyl-hexadecanoyl, iso-C17) + phosphate in the cytosol. isoheptadecanoyl-Phosphatidylglycerophosphate phosphohydrolase, encoded by unknown gene.
- CDP-1,2-diisoheptadecanoylglycerol (15-methyl-hexadecanoyl, iso-C17) + L-serine → CMP + H+ + Phosphatidylserine (15-methyl-hexadecanoyl, iso-C17) in the cytosol. isoheptadecanoyl-CDPdiacylglycerol-serine O-phosphatidyltransferase, encoded by g.29647.CDS.1852.
- H+ + Phosphatidylserine (15-methyl-hexadecanoyl, iso-C17) → CO2 + Phosphatidylethanolamine (15-methyl-hexadecanoyl, iso-C17) in the cytosol. isoheptadecanoyl-phosphatidylserine decarboxylase, encoded by g.29647.CDS.3328.
- H2O + 1,2-diisoheptadecanoyl-sn-glycerol 3-phosphate (15-methyl-hexadecanoyl, iso-C17) → 1,2-Diisoheptadecanoyl-sn-glycerol + phosphate in the cytosol. isoheptadecanoyl-phosphatidic acid phosphatase, no gene assigned.
- 1,2-Diisoheptadecanoyl-sn-glycerol + ATP → ADP + H+ + 1,2-diisoheptadecanoyl-sn-glycerol 3-phosphate (15-methyl-hexadecanoyl, iso-C17) in the cytosol. isoheptadecanoyl-Diacylglycerol kinase, encoded by g.29647.CDS.5334.
- CTP + Glycerol 3-phosphate + H+ → CDPglycerol + Diphosphate in the cytosol. glycerol-3-phosphate cytidylyltransferase (EC 2.7.7.39), encoded by unknown gene.
- Glycerol 3-phosphate + NAD+ ⇌ Dihydroxyacetone phosphate + H+ + NADH in the cytosol. Glycerol-3-Phosphate Dehydrogenase (NAD) (EC 1.1.1.8, 1.1.1.94), encoded by g.29647.CDS.4199 or g.29647.CDS.4199.
- Dihydroxyacetone phosphate + H2O → glycerone + phosphate in the cytosol. Alkaline Phosphatase (EC 3.1.3, 3.1.3.1, 3.1.3.2), encoded by g.29647.CDS.3626 or g.29647.CDS.5791 or g.29647.CDS.3035.
- ATP + glycerone → ADP + Dihydroxyacetone phosphate + H+ in the cytosol. dihydroxyacetone kinase (EC 2.7.1.29), encoded by g.29647.CDS.414 or g.29647.CDS.43.
- Glycerol 3-phosphate + NADP+ ⇌ Dihydroxyacetone phosphate + H+ + NADPH in the cytosol. glycerol-3-phosphate dehydrogenase (NADP) (EC 1.1.1.94), encoded by g.29647.CDS.4199 or g.29647.CDS.4199.
- Glycerol 3-phosphate + Ubiquinone-8 → Dihydroxyacetone phosphate + Ubiquinol-8 in the cytosol. glycerol-3-phosphate dehydrogenase (ubiquinone-8), encoded by g.29647.CDS.5584.
- Glycerol 3-phosphate + Menaquinone 8 → Dihydroxyacetone phosphate + Menaquinol 8 in the cytosol. glycerol-3-phosphate dehydrogenase (menaquinone-8), encoded by g.29647.CDS.5584.
- 2-Demethylmenaquinone 8 + Glycerol 3-phosphate → 2-Demethylmenaquinol 8 + Dihydroxyacetone phosphate in the cytosol. glycerol-3-phosphate dehydrogenase (demethylmenaquinone-8) (EC 1.1.99.5), encoded by g.29647.CDS.5584.
- FAD + Glycerol 3-phosphate → Dihydroxyacetone phosphate + FADH2 in the cytosol. glycerol 3 phosphate dehydrogenase FAD irreversible, encoded by g.29647.CDS.5584.
- CDP-1,2-dioctadecanoylglycerol + L-serine → CMP + H+ + phosphatidylserine (dioctadecanoyl, n-C18:0) in the cytosol. Phosphatidylserine syntase (n-C18:0) (EC 2.7.8.8), encoded by g.29647.CDS.1852.
- H+ + phosphatidylserine (dioctadecanoyl, n-C18:0) → CO2 + phosphatidylethanolamine (dioctadecanoyl, n-C18:0) in the cytosol. Phosphatidylserine decarboxylase (n-C18:0) (EC 4.1.1.65), encoded by g.29647.CDS.3328.
- 1,2-Dianteisopentadecanoyl-sn-glycerol + UDPglucose ⇌ H+ + Monoglucosyl-1,2 dianteisopentadecanoylglycerol + UDP in the cytosol. anteisopentadecanoyl-UDP-glucosyltransferase (monoglucosyl), encoded by g.29647.CDS.2082.
- Monoglucosyl-1,2 dianteisopentadecanoylglycerol + UDPglucose ⇌ Diglucosyl-1,2 dianteisopentadecanoylglycerol + H+ + UDP in the cytosol. anteisopentadecanoyl-UDP-glucosyltransferase (diglucosyl), encoded by g.29647.CDS.2082.
- 1,2-Diacyl-sn-glycerol (didodecanoyl, n-C12:0) + ATP → ADP + H+ + 1,2-didodecanoyl-sn-glycerol 3-phosphate in the cytosol. diacylglycerol kinase (n-C12:0), encoded by g.29647.CDS.5334.
- 1,2-Diacyl-sn-glycerol (ditetradecanoyl, n-C14:0) + ATP → ADP + H+ + 1,2-ditetradecanoyl-sn-glycerol 3-phosphate in the cytosol. diacylglycerol kinase (n-C14:0), encoded by g.29647.CDS.5334.
- 1,2-Diacyl-sn-glycerol (ditetradec-7-enoyl, n-C14:1) + ATP → ADP + H+ + 1,2-ditetradec-7-enoyl-sn-glycerol 3-phosphate in the cytosol. diacylglycerol kinase (n-C14:1), encoded by g.29647.CDS.5334.
- 1,2-Diacyl-sn-glycerol (dihexadecanoyl, n-C16:0) + ATP → ADP + H+ + 1,2-dihexadecanoyl-sn-glycerol 3-phosphate in the cytosol. diacylglycerol kinase (n-C16:0) (EC 2.7.1.107), encoded by g.29647.CDS.5334.
- 1,2-Diacyl-sn-glycerol (dihexadec-9-enoyl, n-C16:1) + ATP → ADP + H+ + 1,2-dihexadec-9-enoyl-sn-glycerol 3-phosphate in the cytosol. diacylglycerol kinase (n-C16:1), encoded by g.29647.CDS.5334.
- 1,2-Diacyl-sn-glycerol (dioctadecanoyl, n-C18:0) + ATP → ADP + H+ + 1,2-dioctadecanoyl-sn-glycerol 3-phosphate in the cytosol. diacylglycerol kinase (n-C18:0), encoded by g.29647.CDS.5334.
- 1,2-Diacyl-sn-glycerol (dioctadec-11-enoyl, n-C18:1) + ATP → ADP + H+ + 1,2-dioctadec-11-enoyl-sn-glycerol 3-phosphate in the cytosol. diacylglycerol kinase (n-C18:1), encoded by g.29647.CDS.5334.
- sn-Glycero-3-phosphocholine + H2O → Choline + Glycerol 3-phosphate + H+ in the cytosol. Glycerophosphodiester Phosphodiesterase (Glycerophosphocholine) (EC 3.1.4.2, 3.1.4.46), encoded by g.29647.CDS.1994 or g.29647.CDS.4081.
- 1,2-Dianteisopentadecanoyl-sn-glycerol + ATP → ADP + H+ + 1,2-dianteisopentadecanoyl-sn-glycerol 3-phosphate (12-methyl-tetradecanoyl, anteiso-C15) in the cytosol. anteisopentadecanoyl-Diacylglycerol kinase, encoded by g.29647.CDS.5334.
- 1,2-Diisohexadecanoyl-sn-glycerol + ATP → ADP + H+ + 1,2-diisohexadecanoyl-sn-glycerol 3-phosphate (14-methyl-pentadecanoyl, iso-C16) in the cytosol. isohexadecanoyl-Diacylglycerol kinase, encoded by g.29647.CDS.5334.
- 1,2-Diisopentadecanoyl-sn-glycerol + ATP → ADP + H+ + 1,2-diisopentadecanoyl-sn-glycerol 3-phosphate (13-methyl-tetradecanoyl, iso-C15) in the cytosol. isopentadecanoyl-Diacylglycerol kinase, encoded by g.29647.CDS.5334.
- 1,2-Diisotetradecanoyl-sn-glycerol + ATP → ADP + H+ + 1,2-diisotetradecanoyl-sn-glycerol 3-phosphate (12-methyl-tridecanoyl, iso-C14) in the cytosol. isotetradecanoyl-Diacylglycerol kinase, encoded by g.29647.CDS.5334.
- 1-Acyl-sn-glycero-3-phosphoethanolamine (n-C12:0) + H2O → laurate + sn-Glycero-3-phosphoethanolamine + H+ in the cytosol. Lysophospholipase L1 (2-acylglycerophosphoethanolamine, n-C12:0), encoded by g.29647.CDS.1590.
- sn-Glycero-3-phosphoethanolamine + H2O → Ethanolamine + Glycerol 3-phosphate + H+ in the cytosol. Glycerophosphodiester phosphodiesterase (Glycerophosphoethanolamine) (EC 3.1.4.2, 3.1.4.46), encoded by g.29647.CDS.1994 or g.29647.CDS.4081.
- 1-Acyl-sn-glycero-3-phosphoethanolamine (n-C14:0) + H2O → sn-Glycero-3-phosphoethanolamine + H+ + tetradecanoate (n-C14:0) in the cytosol. Lysophospholipase L1 (2-acylglycerophosphoethanolamine, n-C14:0), encoded by g.29647.CDS.1590.
- 1-Acyl-sn-glycero-3-phosphoethanolamine (n-C14:1) + H2O → sn-Glycero-3-phosphoethanolamine + H+ + tetradecenoate (n-C14:1) in the cytosol. Lysophospholipase L1 (2-acylglycerophosphoethanolamine, n-C14:1), encoded by g.29647.CDS.1590.
- 1-Acyl-sn-glycero-3-phosphoethanolamine (n-C16:0) + H2O → sn-Glycero-3-phosphoethanolamine + H+ + Hexadecanoate (n-C16:0) in the cytosol. Lysophospholipase L1 (2-acylglycerophosphoethanolamine, n-C16:0), encoded by g.29647.CDS.1590.
- 1-Acyl-sn-glycero-3-phosphoethanolamine (n-C16:1) + H2O → sn-Glycero-3-phosphoethanolamine + H+ + Hexadecenoate (n-C16:1) in the cytosol. Lysophospholipase L1 (2-acylglycerophosphoethanolamine, n-C16:1), encoded by g.29647.CDS.1590.
- 1-Acyl-sn-glycero-3-phosphoethanolamine (n-C18:0) + H2O → sn-Glycero-3-phosphoethanolamine + H+ + octadecanoate (n-C18:0) in the cytosol. Lysophospholipase L1 (2-acylglycerophosphoethanolamine, n-C18:0), encoded by g.29647.CDS.1590.
- 1-Acyl-sn-glycero-3-phosphoethanolamine (n-C18:1) + H2O → sn-Glycero-3-phosphoethanolamine + H+ + octadecenoate (n-C18:1) in the cytosol. Lysophospholipase L1 (2-acylglycerophosphoethanolamine, n-C18:1), encoded by g.29647.CDS.1590.
- 1-Acyl-sn-glycero-3-phosphoglycerol (n-C12:0) + H2O → laurate + Glycerophosphoglycerol + H+ in the cytosol. Lysophospholipase L1 (2-acylglycerophosphoglycerol, n-C12:0), encoded by g.29647.CDS.1590.
- Glycerophosphoglycerol + H2O → Glycerol 3-phosphate + Glycerol + H+ in the cytosol. Glycerophosphodiester phosphodiesterase (Glycerophosphoglycerol) (EC 3.1.4.46), encoded by g.29647.CDS.1994 or g.29647.CDS.4081.
- 1-Acyl-sn-glycero-3-phosphoglycerol (n-C14:0) + H2O → Glycerophosphoglycerol + H+ + tetradecanoate (n-C14:0) in the cytosol. Lysophospholipase L1 (2-acylglycerophosphoglycerol, n-C14:0), encoded by g.29647.CDS.1590.
- 1-Acyl-sn-glycero-3-phosphoglycerol (n-C14:1) + H2O → Glycerophosphoglycerol + H+ + tetradecenoate (n-C14:1) in the cytosol. Lysophospholipase L1 (2-acylglycerophosphoglycerol, n-C14:1), encoded by g.29647.CDS.1590.
- 1-Acyl-sn-glycero-3-phosphoglycerol (n-C16:0) + H2O → Glycerophosphoglycerol + H+ + Hexadecanoate (n-C16:0) in the cytosol. Lysophospholipase L1 (2-acylglycerophosphoglycerol, n-C16:0), encoded by g.29647.CDS.1590.
- 1-Acyl-sn-glycero-3-phosphoglycerol (n-C16:1) + H2O → Glycerophosphoglycerol + H+ + Hexadecenoate (n-C16:1) in the cytosol. Lysophospholipase L1 (2-acylglycerophosphoglycerol, n-C16:1), encoded by g.29647.CDS.1590.
- 1-Acyl-sn-glycero-3-phosphoglycerol (n-C18:0) + H2O → Glycerophosphoglycerol + H+ + octadecanoate (n-C18:0) in the cytosol. Lysophospholipase L1 (2-acylglycerophosphoglycerol, n-C18:0), encoded by g.29647.CDS.1590.
- 1-Acyl-sn-glycero-3-phosphoglycerol (n-C18:1) + H2O → Glycerophosphoglycerol + H+ + octadecenoate (n-C18:1) in the cytosol. Lysophospholipase L1 (2-acylglycerophosphoglycerol, n-C18:1), encoded by g.29647.CDS.1590.
- 2-dodecanoyl-sn-glycerol 3-phosphate + H2O → laurate + Glycerol 3-phosphate + 2 H+ in the cytosol. Lysophospholipase L2 (2-acylglycerophosphotidate, n-C12:0) (EC 3.1.1.5), encoded by g.29647.CDS.1590.
- 2-tetradecanoyl-sn-glycerol 3-phosphate + H2O → Glycerol 3-phosphate + 2 H+ + tetradecanoate (n-C14:0) in the cytosol. Lysophospholipase L2 (2-acylglycerophosphotidate, n-C14:0) (EC 3.1.1.5), encoded by g.29647.CDS.1590.
- 2-tetradec-7-enoyl-sn-glycerol 3-phosphate + H2O → Glycerol 3-phosphate + 2 H+ + tetradecenoate (n-C14:1) in the cytosol. Lysophospholipase L2 (2-acylglycerophosphotidate, n-C14:1) (EC 3.1.1.5), encoded by g.29647.CDS.1590.
- 2-hexadecanoyl-sn-glycerol 3-phosphate + H2O → Glycerol 3-phosphate + 2 H+ + Hexadecanoate (n-C16:0) in the cytosol. Lysophospholipase L2 (2-acylglycerophosphotidate, n-C16:0) (EC 3.1.1.5), encoded by g.29647.CDS.1590.
- 2-hexadec-9-enoyl-sn-glycerol 3-phosphate + H2O → Glycerol 3-phosphate + 2 H+ + Hexadecenoate (n-C16:1) in the cytosol. Lysophospholipase L2 (2-acylglycerophosphotidate, n-C16:1), encoded by g.29647.CDS.1590.
- 2-octadecanoyl-sn-glycerol 3-phosphate + H2O → Glycerol 3-phosphate + 2 H+ + octadecanoate (n-C18:0) in the cytosol. Lysophospholipase L2 (2-acylglycerophosphotidate, n-C18:0) (EC 3.1.1.5), encoded by g.29647.CDS.1590.
- 2-octadec-11-enoyl-sn-glycerol 3-phosphate + H2O → Glycerol 3-phosphate + 2 H+ + octadecenoate (n-C18:1) in the cytosol. Lysophospholipase L2 (2-acylglycerophosphotidate, n-C18:1), encoded by g.29647.CDS.1590.
- 2-Acyl-sn-glycero-3-phosphoethanolamine (n-C12:0) + H2O → laurate + sn-Glycero-3-phosphoethanolamine + H+ in the cytosol. Lysophospholipase L2 (2-acylglycerophosphoethanolamine, n-C12:0), encoded by g.29647.CDS.1590.
- 2-Acyl-sn-glycero-3-phosphoethanolamine (n-C14:0) + H2O → sn-Glycero-3-phosphoethanolamine + H+ + tetradecanoate (n-C14:0) in the cytosol. Lysophospholipase L2 (2-acylglycerophosphoethanolamine, n-C14:0), encoded by g.29647.CDS.1590.
- 2-Acyl-sn-glycero-3-phosphoethanolamine (n-C14:1) + H2O → sn-Glycero-3-phosphoethanolamine + H+ + tetradecenoate (n-C14:1) in the cytosol. Lysophospholipase L2 (2-acylglycerophosphoethanolamine, n-C14:1), encoded by g.29647.CDS.1590.
- 2-Acyl-sn-glycero-3-phosphoethanolamine (n-C16:0) + H2O → sn-Glycero-3-phosphoethanolamine + H+ + Hexadecanoate (n-C16:0) in the cytosol. Lysophospholipase L2 (2-acylglycerophosphoethanolamine, n-C16:0) (EC 3.1.1.5), encoded by g.29647.CDS.1590.
- 2-Acyl-sn-glycero-3-phosphoethanolamine (n-C16:1) + H2O → sn-Glycero-3-phosphoethanolamine + H+ + Hexadecenoate (n-C16:1) in the cytosol. Lysophospholipase L2 (2-acylglycerophosphoethanolamine, n-C16:1), encoded by g.29647.CDS.1590.
- 2-Acyl-sn-glycero-3-phosphoethanolamine (n-C18:0) + H2O → sn-Glycero-3-phosphoethanolamine + H+ + octadecanoate (n-C18:0) in the cytosol. Lysophospholipase L2 (2-acylglycerophosphoethanolamine, n-C18:0) (EC 3.1.1.5), encoded by g.29647.CDS.1590.
- 2-Acyl-sn-glycero-3-phosphoethanolamine (n-C18:1) + H2O → sn-Glycero-3-phosphoethanolamine + H+ + octadecenoate (n-C18:1) in the cytosol. Lysophospholipase L2 (2-acylglycerophosphoethanolamine, n-C18:1), encoded by g.29647.CDS.1590.
- 2-Acyl-sn-glycero-3-phosphoglycerol (n-C12:0) + H2O → laurate + Glycerophosphoglycerol + H+ in the cytosol. Lysophospholipase L2 (2-acylglycerophosphoglycerol, n-C12:0), encoded by g.29647.CDS.1590.
- 2-Acyl-sn-glycero-3-phosphoglycerol (n-C14:0) + H2O → Glycerophosphoglycerol + H+ + tetradecanoate (n-C14:0) in the cytosol. Lysophospholipase L2 (2-acylglycerophosphoglycerol, n-C14:0), encoded by g.29647.CDS.1590.
- 2-Acyl-sn-glycero-3-phosphoglycerol (n-C14:1) + H2O → Glycerophosphoglycerol + H+ + tetradecenoate (n-C14:1) in the cytosol. Lysophospholipase L2 (2-acylglycerophosphoglycerol, n-C14:1), encoded by g.29647.CDS.1590.
- 2-Acyl-sn-glycero-3-phosphoglycerol (n-C16:0) + H2O → Glycerophosphoglycerol + H+ + Hexadecanoate (n-C16:0) in the cytosol. Lysophospholipase L2 (2-acylglycerophosphoglycerol, n-C16:0), encoded by g.29647.CDS.1590.
- 2-Acyl-sn-glycero-3-phosphoglycerol (n-C16:1) + H2O → Glycerophosphoglycerol + H+ + Hexadecenoate (n-C16:1) in the cytosol. Lysophospholipase L2 (2-acylglycerophosphoglycerol, n-C16:1), encoded by g.29647.CDS.1590.
- 2-Acyl-sn-glycero-3-phosphoglycerol (n-C18:0) + H2O → Glycerophosphoglycerol + H+ + octadecanoate (n-C18:0) in the cytosol. Lysophospholipase L2 (2-acylglycerophosphoglycerol, n-C18:0), encoded by g.29647.CDS.1590.
- 2-Acyl-sn-glycero-3-phosphoglycerol (n-C18:1) + H2O → Glycerophosphoglycerol + H+ + octadecenoate (n-C18:1) in the cytosol. Lysophospholipase L2 (2-acylglycerophosphoglycerol, n-C18:1), encoded by g.29647.CDS.1590.
- CTP + O-phosphonatoethanaminium(1-) + H+ → CDP-ethanolamine(1-) + Diphosphate in the cytosol. Phosphoethanolamine Cytidyltransferase (EC 2.7.7.14), encoded by g.29647.CDS.5413.

Subsystem: Glycerophospholipid metabolism